m9-EX_glc_e:7.44-controlContext_Model (extrevaro/e-merlin): Phosphonate and phosphinate metabolism
Organism: Pseudomonas putida KT2440
3 reactions and 3 genes.
The model file names no subsystems; reactions are grouped by the subsystem or pathway that their identifiers have in BiGG, VMH, KEGG or MetaCyc, so a group may be only a fragment of its pathway.

1. Phosphonoacetate hydrolase
   H2O + Phosphonoacetate → Acetate + Phosphate  (cytosol)
   Genes: PP_0686

2. 2 aminoethylphosphonate pyruvate transaminase
   2-Aminoethylphosphonate + Pyruvate ⇌ L-Alanine + Phosphonoacetaldehyde  (cytosol)
   Genes: PP_2209

3. Phosphonoacetaldehyde hydrolase
   H2O + Phosphonoacetaldehyde → Acetaldehyde + Phosphate  (cytosol)
   Genes: PP_2208

Genes: PP_2208, PP_0686, PP_2209